Path2Models BMID000000141571: Aminoacyl-tRNA biosynthesis
Organism: Corynebacterium diphtheriae (strain HC02)
25 reactions and 49 genes.
The model assigns no subsystems; reactions are grouped by the KEGG pathway of their KEGG reaction, so a group may be only a fragment of its pathway. Arrows are two-way because the pipeline did not curate directions.

reaction | equation | compartment | EC | gene rule | PMID
MNXR55425_i: 10-Formyltetrahydrofolate:L-methionyl-tRNA N-formyltransferase | (6S)-5,6,7,8-tetrahydrofolate + N-formylmethionyl-tRNA(fMet) <-> 10-formyltetrahydrofolate(2-) + Met-tRNA(Met) | intracellular | 2.1.2.9 | CDHC02_1228 | -
MNXR48613_i: L-Methionine:tRNAMet ligase (AMP-forming) | H(+) + diphosphate(3-) + AMP + Met-tRNA(Met) <-> ATP + L-methionine zwitterion + tRNA(Met) | intracellular | 6.1.1.10 | CDHC02_0785 or MetaCyc_GI5N_806_MONOMER | -
MNXR55176_i: L-Cysteine:tRNA(Cys) ligase (AMP-forming) | H(+) + ATP + L-cysteine zwitterion + tRNA(Cys) <-> diphosphate(3-) + AMP + L-cysteinyl-tRNA(Cys) | intracellular | 6.1.1.16 | CDHC02_1853 or MetaCyc_GI5N_1200_MONOMER or MetaCyc_GI5N_1909_MONOMER | -
MNXR48752_i: L-glutamate:tRNA(Glu) ligase (AMP-forming) | ATP + L-glutamate + tRNA(Glu) <-> diphosphate(3-) + AMP + L-glutamyl-tRNA(Glu) | intracellular | 6.1.1.17, 6.1.1.24 | CDHC02_0205 or CDHC02_1022 or MetaCyc_GI5N_1045_MONOMER | -
MNXR59559_i: Glu-tRNA(Gln):L-glutamine amido-ligase(ADP-forming) | H2O + ATP + L-glutamine zwitterion + L-glutamyl-tRNA(Glu) <-> 2 H(+) + ADP + L-glutamate + Gln-tRNA(Gln) + phosphate | intracellular | 6.3.5.7 | CDHC02_0988 or CDHC02_0989 or CDHC02_0998 or MetaCyc_GI5N_1011_MONOMER or MetaCyc_GI5N_1012_MONOMER or MetaCyc_GI5N_1021_MONOMER | -
MNXR35885_i: L-Glutamine:tRNA(Gln) ligase (AMP-forming) | H(+) + diphosphate(3-) + AMP + Gln-tRNA(Gln) <-> ATP + L-glutamine zwitterion + tRNA(Gln) | intracellular | 6.1.1.18 | - | -
MNXR36000_i: Asp-tRNA(Asn):L-glutamine amido-ligase (ADP-forming) | H2O + ATP + L-glutamine zwitterion + L-aspartyl-tRNA(Asn) <-> 2 H(+) + ADP + L-glutamate + Asn-tRNA(Asn) + phosphate | intracellular | 6.3.5.6 | CDHC02_0988 or CDHC02_0989 or CDHC02_0998 | -
MNXR48605_i: L-Asparagine:tRNA(Asn) ligase (AMP-forming) | H(+) + diphosphate(3-) + AMP + Asn-tRNA(Asn) <-> L-asparagine zwitterion + ATP + tRNA(Asn) | intracellular | 6.1.1.22 | - | -
MNXR59509_i: L-Glutamate:tRNA(Gln) ligase (AMP-forming) | H(+) + ATP + tRNA(Gln) + L-glutamate <-> diphosphate(3-) + AMP + L-glutamyl-tRNA(Glu) | intracellular | 6.1.1.24 | MetaCyc_GI5N_1045_MONOMER | -
MNXR48610_i: L-Isoleucine:tRNA(Ile) ligase (AMP-forming) | H(+) + diphosphate(3-) + AMP + L-isoleucyl-tRNA(Ile) <-> L-isoleucine zwitterion + ATP + tRNA(Ile) | intracellular | 6.1.1.5 | CDHC02_1475 or MetaCyc_GI5N_1512_MONOMER | -
MNXR48609_i: L-Histidine:tRNA(His) ligase (AMP-forming) | H(+) + diphosphate(3-) + AMP + L-histidyl-tRNA(His) <-> L-histidine zwitterion + ATP + tRNA(His) | intracellular | 6.1.1.21 | CDHC02_1264 or MetaCyc_GI5N_1296_MONOMER | -
MNXR48614_i: L-Phenylalanine:tRNA(Ala) ligase (AMP-forming) | H(+) + diphosphate(3-) + AMP + L-phenylalanyl-tRNA(Phe) <-> ATP + tRNA(Phe) + L-phenylalanine | intracellular | 6.1.1.20 | CDHC02_1074 or CDHC02_1075 or MetaCyc_GI5N_1101_MONOMER or MetaCyc_GI5N_1102_MONOMER | -
MNXR48603_i: L-Arginine:tRNA(Arg) ligase (AMP-forming) | 2 H(+) + diphosphate(3-) + AMP + Arg-tRNA(Arg) <-> ATP + L-argininium(1+) + tRNA(Arg) | intracellular | 6.1.1.19 | CDHC02_0942 or MetaCyc_GI5N_965_MONOMER | -
MNXR48608_i: glycine:tRNA(Gly) ligase (AMP-forming) | H(+) + diphosphate(3-) + AMP + glycyl-tRNA(Gly) <-> glycine + ATP + tRNA(Gly) | intracellular | 6.1.1.14 | CDHC02_1578 or MetaCyc_GI5N_1618_MONOMER | -
MNXR55086_i: L-Aspartate:tRNA(Asp) ligase (AMP-forming) | ATP + L-aspartate(1-) + tRNA(Asp) <-> diphosphate(3-) + AMP + L-aspartyl-tRNA(Asn) | intracellular | 6.1.1.12, 6.1.1.23 | CDHC02_1257 or MetaCyc_GI5N_1289_MONOMER | -
MNXR48615_i: L-Serine:tRNA(Ser) ligase (AMP-forming) | H(+) + diphosphate(3-) + AMP + L-seryl-tRNA(Ser) <-> ATP + L-serine + tRNA(Ser) | intracellular | 6.1.1.11 | CDHC02_2101 or MetaCyc_GI5N_2160_MONOMER | -
MNXR60695_i: L-serine:tRNASec ligase (AMP-forming) | H(+) + ATP + L-serine + tRNA(Sec) <-> diphosphate(3-) + AMP + L-seryl-tRNA(Sec) | intracellular | 6.1.1.11 | CDHC02_2101 or MetaCyc_GI5N_2160_MONOMER | -
MNXR50045_i: L-Valine:tRNAVal ligase (AMP-forming) | H(+) + diphosphate(3-) + AMP + L-valyl-tRNA(Val) <-> L-valine zwitterion + ATP + tRNA(Val) | intracellular | 6.1.1.9 | CDHC02_1714 or MetaCyc_GI5N_1754_MONOMER | -
MNXR39686_i: L-Alanine:tRNA(Ala) ligase (AMP-forming) | H(+) + diphosphate(3-) + AMP + Ala-tRNA(Ala) <-> ATP + L-alanine zwitterion + tRNA(Ala) | intracellular | 6.1.1.7 | CDHC02_1254 or MetaCyc_GI5N_1286_MONOMER | -
MNXR55679_i: L-Lysine:tRNALys ligase (AMP-forming) | H(+) + ATP + L-lysinium(1+) + MNXM95609 <-> diphosphate(3-) + AMP + L-lysyl-tRNA(Lys) | intracellular | 6.1.1.6 | CDHC02_1870 or CDHC02_2033 or MetaCyc_GI5N_1926_MONOMER or MetaCyc_GI5N_2091_MONOMER | -
MNXR48611_i: L-Leucine:tRNA(Leu) ligase (AMP-forming) | H(+) + diphosphate(3-) + AMP + Leu-tRNA(Leu) <-> L-leucine zwitterion + ATP + tRNA(Leu) | intracellular | 6.1.1.4 | CDHC02_2188 or MetaCyc_GI5N_2250_MONOMER | -
MNXR48616_i: L-Threonine:tRNA(Thr) ligase (AMP-forming) | H(+) + diphosphate(3-) + AMP + L-threonyl-tRNA(Thr) <-> L-threonine zwitterion + ATP + tRNA(Thr) | intracellular | 6.1.1.3 | CDHC02_1289 or MetaCyc_GI5N_1321_MONOMER | -
MNXR48617_i: L-Tryptophan -tRNA(Trp) ligase (AMP-forming) | H(+) + diphosphate(3-) + AMP + L-tryptophyl-tRNA(Trp) <-> ATP + tRNA(Trp) + L-tryptophan zwitterion | intracellular | 6.1.1.2 | CDHC02_0581 or MetaCyc_GI5N_597_MONOMER | -
MNXR39679_i: L-Tyrosine:tRNA(Tyr) ligase (AMP-forming) | H(+) + diphosphate(3-) + AMP + L-tyrosyl-tRNA(Tyr) <-> ATP + L-tyrosine zwitterion + tRNA(Tyr) | intracellular | 6.1.1.1 | CDHC02_1085 or MetaCyc_GI5N_1112_MONOMER | -
MNXR39691_i: L-proline:tRNA(Pro) ligase (AMP-forming) | H(+) + diphosphate(3-) + AMP + L-prolyl-tRNA(Pro) <-> L-proline + ATP + tRNA(Pro) | intracellular | 6.1.1.15 | CDHC02_1380 or MetaCyc_GI5N_1417_MONOMER | -

Genes: CDHC02_1228, CDHC02_0205, CDHC02_1022, MetaCyc_GI5N_1045_MONOMER, CDHC02_1475, MetaCyc_GI5N_1512_MONOMER, CDHC02_1264, MetaCyc_GI5N_1296_MONOMER, CDHC02_1074, CDHC02_1075, MetaCyc_GI5N_1101_MONOMER, MetaCyc_GI5N_1102_MONOMER, CDHC02_0942, MetaCyc_GI5N_965_MONOMER, CDHC02_1853, MetaCyc_GI5N_1200_MONOMER, MetaCyc_GI5N_1909_MONOMER, CDHC02_1578, MetaCyc_GI5N_1618_MONOMER, CDHC02_1257, MetaCyc_GI5N_1289_MONOMER, CDHC02_2101, MetaCyc_GI5N_2160_MONOMER, CDHC02_0785, MetaCyc_GI5N_806_MONOMER, CDHC02_1714, MetaCyc_GI5N_1754_MONOMER, CDHC02_1254, MetaCyc_GI5N_1286_MONOMER, CDHC02_1870, CDHC02_2033, MetaCyc_GI5N_1926_MONOMER, MetaCyc_GI5N_2091_MONOMER, CDHC02_2188, MetaCyc_GI5N_2250_MONOMER, CDHC02_1289, MetaCyc_GI5N_1321_MONOMER, CDHC02_0581, MetaCyc_GI5N_597_MONOMER, CDHC02_1085, MetaCyc_GI5N_1112_MONOMER, CDHC02_1380, MetaCyc_GI5N_1417_MONOMER, CDHC02_0988, CDHC02_0989, CDHC02_0998, MetaCyc_GI5N_1011_MONOMER, MetaCyc_GI5N_1012_MONOMER, MetaCyc_GI5N_1021_MONOMER